One subsystem of target_model_Cluster34_linaridin_t1pks (kaist-sbml/gem), a genome-scale metabolic model of an organism or community that the file does not name: 97 reactions and 175 genes.

1. 5-dehydro-D-gluconate reductase, EC 1.1.1, 1.1.1.69
   H+ + Nicotinamide adenine dinucleotide phosphate - reduced + 5-Dehydro-D-gluconate ⇌ Nicotinamide adenine dinucleotide phosphate + D-Gluconate  (cytoplasm)
   Genes: SAP1_RS18925 or SAP1_RS36100 or SAP1_RS37505 or SAP1_RS10165 or SAP1_RS13080 or SAP1_RS33310 or SAP1_RS34140 or SAP1_RS18390 or SAP1_RS37615

2. gluconokinase, EC 2.7.1.12
   ATP + D-Gluconate → H+ + ADP + 6-Phospho-D-gluconate  (cytoplasm)
   Genes: SAP1_RS34150 or SAP1_RS10180

3. 6-phospho-beta-glucosidase, EC 3.2.1.86
   H2O + Salicin 6-phosphate → D-Glucose 6-phosphate + 2-(Hydroxymethyl)phenol  (cytoplasm)
   Genes: SAP1_RS09290 or SAP1_RS27835

4. phosphoglucomutase, EC 5.4.2.2, 5.4.2.5, 5.4.2.8
   D-Glucose 1-phosphate ⇌ D-Glucose 6-phosphate  (cytoplasm)
   Genes: SAP1_RS04495

5. alpha,alpha-trehalose-phosphate synthase (UDP-forming), EC 2.4.1.15
   D-Glucose 6-phosphate + UDPglucose → H+ + UDP + alpha,alpha'-Trehalose 6-phosphate  (cytoplasm)
   Genes: SAP1_RS20390

6. trehalose-phosphatase, EC 3.1.3.12
   H2O + alpha,alpha'-Trehalose 6-phosphate → Trehalose + Phosphate  (cytoplasm)
   Genes: SAP1_RS20395

7. maltose trehalose isomerase, EC 5.4.99.16
   Trehalose ⇌ Maltose  (cytoplasm)
   Genes: SAP1_RS38075 or SAP1_RS14635 or SAP1_RS07035 or SAP1_RS30890 or SAP1_RS32535 or SAP1_RS09140

8. Amylomaltase (maltotriose), EC 2.4.1.25
   Maltotriose + Maltose → Maltotetraose + D-Glucose  (cytoplasm)
   Genes: SAP1_RS27890

9. xylose isomerase, EC 5.3.1.5
   D-Glucose ⇌ D-Fructose  (cytoplasm)
   Genes: SAP1_RS36990

10. hexokinase (D-fructose:ATP), EC 2.7.1.1, 2.7.1.4
   D-Fructose + ATP → H+ + ADP + D-Fructose 6-phosphate  (cytoplasm)
   Genes: SAP1_RS32435 or SAP1_RS29515

11. mannose-6-phosphate isomerase, EC 5.3.1.8
   D-Mannose 6-phosphate ⇌ D-Fructose 6-phosphate  (cytoplasm)
   Genes: SAP1_RS26115

12. Amylomaltase (maltotetraose), EC 2.4.1.25
   Maltotetraose + Maltose → D-Glucose + Maltopentaose  (cytoplasm)
   Genes: SAP1_RS27890

13. Amylomaltase (maltopentaose), EC 2.4.1.25
   Maltose + Maltopentaose → Maltohexaose + D-Glucose  (cytoplasm)
   Genes: SAP1_RS27890

14. Amylomaltase (maltohexaose), EC 2.4.1.25
   Maltohexaose + Maltose → Maltoheptaose + D-Glucose  (cytoplasm)
   Genes: SAP1_RS27890

15. Maltodextrin glucosidase (maltoheptaose), EC 3.2.1.20
   H2O + Maltoheptaose → Maltohexaose + D-Glucose  (cytoplasm)
   Genes: SAP1_RS13445 or SAP1_RS35890 or SAP1_RS38075 or SAP1_RS14635 or SAP1_RS07035 or SAP1_RS30890 or SAP1_RS32535 or SAP1_RS09140

16. Maltodextrin glucosidase (maltohexaose), EC 3.2.1.20
   H2O + Maltohexaose → Maltopentaose + D-Glucose  (cytoplasm)
   Genes: SAP1_RS13445 or SAP1_RS35890 or SAP1_RS38075 or SAP1_RS14635 or SAP1_RS07035 or SAP1_RS30890 or SAP1_RS32535 or SAP1_RS09140

17. Maltodextrin glucosidase (maltopentaose), EC 3.2.1.20, 3.2.1.74
   Maltopentaose + H2O → Maltotetraose + D-Glucose  (cytoplasm)
   Genes: SAP1_RS13445 or SAP1_RS35890 or SAP1_RS38075 or SAP1_RS14635 or SAP1_RS07035 or SAP1_RS30890 or SAP1_RS32535 or SAP1_RS09140

18. Maltodextrin glucosidase (maltotetraose)
   Maltotetraose + H2O → Maltotriose + D-Glucose  (cytoplasm)
   Genes: SAP1_RS13445 or SAP1_RS35890 or SAP1_RS38075 or SAP1_RS14635 or SAP1_RS07035 or SAP1_RS30890 or SAP1_RS32535 or SAP1_RS09140

19. Maltodextrin glucosidase (maltotriose), EC 3.2.1.20
   H2O + Maltotriose → Maltose + D-Glucose  (cytoplasm)
   Genes: SAP1_RS13445 or SAP1_RS35890 or SAP1_RS38075 or SAP1_RS14635 or SAP1_RS07035 or SAP1_RS30890 or SAP1_RS32535 or SAP1_RS09140

20. alpha-glucosidase, EC 3.2.1.20
   H2O + Maltose → 2 D-Glucose  (cytoplasm)
   Genes: SAP1_RS13445 or SAP1_RS35890 or SAP1_RS38075 or SAP1_RS14635 or SAP1_RS07035 or SAP1_RS30890 or SAP1_RS32535 or SAP1_RS09140

21. Maltodextrin phosphorylase (maltopentaose), EC 2.4.1.1
   Maltopentaose + Phosphate ⇌ Maltotetraose + D-Glucose 1-phosphate  (cytoplasm)
   Genes: SAP1_RS14620

22. Maltodextrin phosphorylase (maltohexaose), EC 2.4.1.1
   Phosphate + Maltohexaose ⇌ Maltopentaose + D-Glucose 1-phosphate  (cytoplasm)
   Genes: SAP1_RS14620

23. Maltodextrin phosphorylase (maltoheptaose), EC 2.4.1.1
   Phosphate + Maltoheptaose ⇌ D-Glucose 1-phosphate + Maltohexaose  (cytoplasm)
   Genes: SAP1_RS14620

24. UDPglucose--hexose-1-phosphate uridylyltransferase, EC 2.7.7.12
   alpha-D-Galactose 1-phosphate + UDPglucose ⇌ UDPgalactose + D-Glucose 1-phosphate  (cytoplasm)
   Genes: SAP1_RS18540

25. UDPglucose 4-epimerase, EC 5.1.3.2
   UDPglucose ⇌ UDPgalactose  (cytoplasm)
   Genes: SAP1_RS18535 or SAP1_RS08830 or SAP1_RS11775 or SAP1_RS26305 or SAP1_RS24520

26. alpha-amylase
   1,4-alpha-D-glucan → Maltohexaose  (extracellular)
   Genes: SAP1_RS30900

27. Maltodextrin glucosidase (maltohexaose)
   H2O + Maltohexaose → Maltopentaose + D-Glucose  (extracellular)
   Genes: SCO7019 or SAP1_RS30895

28. Maltodextrin glucosidase (maltopentaose)
   Maltopentaose + H2O → Maltotetraose + D-Glucose  (extracellular)
   Genes: SCO7019 or SAP1_RS30895

29. Maltodextrin glucosidase (maltotetraose)
   H2O + Maltotetraose → D-Glucose + Maltotriose  (extracellular)
   Genes: SCO7019 or SAP1_RS30895

30. Maltodextrin glucosidase (maltotriose), EC 3.2.1.20
   H2O + Maltotriose → Maltose + D-Glucose  (extracellular)
   Genes: SCO7019 or SAP1_RS30895

31. N-acetylmuramate 6-phosphate hydrolase, EC 4.2.1.126
   H2O + N-acetylmuramate 6-phosphate → D-Lactate + N-Acetyl-D-glucosamine 6-phosphate  (cytoplasm)
   Genes: SAP1_RS20330

32. N-acetylglucosamine-6-phosphate deacetylase, EC 3.5.1.25
   N-Acetyl-D-glucosamine 6-phosphate + H2O → Acetate + D-Glucosamine 6-phosphate  (cytoplasm)
   Genes: SAP1_RS20415

33. glucosamine-6-phosphate deaminase, EC 3.5.99.6
   H2O + D-Glucosamine 6-phosphate → D-Fructose 6-phosphate + Ammonium  (cytoplasm)
   Genes: SAP1_RS15725

34. alcohol dehydrogenase (glycerol), EC 1.1.1.21, 1.1.1.72
   H+ + Nicotinamide adenine dinucleotide - reduced + D-Glyceraldehyde ⇌ Nicotinamide adenine dinucleotide + Glycerol  (cytoplasm)
   Genes: SAP1_RS17220 or SAP1_RS35810 or SAP1_RS06225 or SAP1_RS27600 or SAP1_RS30345 or SAP1_RS07460 or SAP1_RS07285 or SAP1_RS15540

35. alcohol dehydrogenase (glycerol, NADP), EC 1.1.1.2, 1.1.1.21, 1.1.1.372
   D-Glyceraldehyde + H+ + Nicotinamide adenine dinucleotide phosphate - reduced ⇌ Nicotinamide adenine dinucleotide phosphate + Glycerol  (cytoplasm)
   Genes: SAP1_RS17220 or SAP1_RS07285

36. Glycerol dehydrogenase, EC 1.1.1.6
   Glycerol + Nicotinamide adenine dinucleotide → Dihydroxyacetone + Nicotinamide adenine dinucleotide - reduced + H+  (cytoplasm)
   Genes: SAP1_RS08815

37. dihydroxyacetone kinase, EC 2.7.1.29
   Dihydroxyacetone + ATP → ADP + Dihydroxyacetone phosphate + H+  (cytoplasm)
   Genes: SAP1_RS06925

38. glycerol-3-phosphate dehydrogenase (NADP), EC 1.1.1.94
   Glycerol 3-phosphate + Nicotinamide adenine dinucleotide phosphate ⇌ Nicotinamide adenine dinucleotide phosphate - reduced + H+ + Dihydroxyacetone phosphate  (cytoplasm)
   Genes: SAP1_RS13990

39. Tagatose-bisphosphate aldolase, EC 4.1.2.40
   D-Tagatose 1,6-biphosphate ⇌ Dihydroxyacetone phosphate + Glyceraldehyde 3-phosphate  (cytoplasm)
   Genes: SCO5848 and SAP1_RS07720

40. glycerol kinase, EC 2.7.1.30
   Glycerol + ATP → ADP + H+ + Glycerol 3-phosphate  (cytoplasm)
   Genes: SAP1_RS35860 or SAP1_RS37095 or SAP1_RS34330 or SAP1_RS35860 or SAP1_RS37095 or SAP1_RS34330

41. aldehyde dehydrogenase (formaldehyde, NAD), EC 1.2.1.46
   Nicotinamide adenine dinucleotide + H2O + Formaldehyde → 2 H+ + Nicotinamide adenine dinucleotide - reduced + Formate  (cytoplasm)
   Genes: SAP1_RS19205 or SAP1_RS06865 or SAP1_RS37240 or SAP1_RS05330 or SAP1_RS33240

42. formate dehydrogenase, EC 1.2.1.2
   Formate + Nicotinamide adenine dinucleotide → Nicotinamide adenine dinucleotide - reduced + CO2  (cytoplasm)
   Genes: SAP1_RS09705 or SAP1_RS12220 or SAP1_RS32135

43. Formyl-CoA Transferase, EC 2.8.3.16
   Oxalate + Formyl-CoA ⇌ Formate + Oxalyl-CoA  (cytoplasm)
   Genes: SAP1_RS09635 or SAP1_RS31915

44. Oxalyl-CoA decarboxylase, EC 4.1.1.8
   H+ + Oxalyl-CoA → CO2 + Formyl-CoA  (cytoplasm)
   Genes: SAP1_RS09630 or SAP1_RS05295 or SAP1_RS10960 or SAP1_RS10705 or SAP1_RS14280

45. aldehyde dehydrogenase (phenylacetaldehyde, NAD)
   Phenylacetaldehyde + H2O + Nicotinamide adenine dinucleotide → 2 H+ + Nicotinamide adenine dinucleotide - reduced + Phenylacetic acid  (cytoplasm)
   Genes: SAP1_RS17825 or SAP1_RS33980 or SAP1_RS06455 or SAP1_RS13545 or SAP1_RS13635 or SAP1_RS27635 or SAP1_RS35785 or SAP1_RS30250 or SAP1_RS04430 or SAP1_RS24095 or SAP1_RS17380 or SAP1_RS08625 or SAP1_RS19705 or SAP1_RS36740 or SAP1_RS13490 or SAP1_RS34645 or SAP1_RS36865 or SAP1_RS25945 or SAP1_RS36965

46. phenylacetate-CoA ligase, EC 6.2.1.30
   ATP + Coenzyme A + Phenylacetic acid → Diphosphate + AMP + Phenylacetyl-CoA  (cytoplasm)
   Genes: SAP1_RS06790

47. ring 1,2-phenylacetyl-CoA epoxidase (NADPH)
   H+ + Nicotinamide adenine dinucleotide phosphate - reduced + O2 + Phenylacetyl-CoA → H2O + Ring 1,2-epoxyphenylacetyl-CoA + Nicotinamide adenine dinucleotide phosphate  (cytoplasm)
   Genes: SAP1_RS22590 and SAP1_RS22585 and SAP1_RS22580 and SAP1_RS22575 and SAP1_RS22570

48. ring 1,2-epoxyphenylacetyl-CoA isomerase (oxepin-CoA forming)
   Ring 1,2-epoxyphenylacetyl-CoA ⇌ 2-oxepin-2(3H)-ylideneacetyl-CoA  (cytoplasm)
   Genes: SAP1_RS16230

49. allantoate amidohydrolase, EC 3.5.3.9
   2 H+ + Allantoate + 2 H2O → CO2 + 2 Ammonium + (-)-Ureidoglycolate  (cytoplasm)
   Genes: SAP1_RS18125

50. b-glucosidase (cellobiose)
   Cellobiose + H2O → 2 D-Glucose  (cytoplasm)
   Genes: SAP1_RS14160 or SAP1_RS25780 or SAP1_RS28965 or SAP1_RS27175 or SAP1_RS09530 or SAP1_RS28965 or SAP1_RS27175 or SAP1_RS09530 or SCO6597 or SAP1_RS28965 or SAP1_RS27175 or SAP1_RS09530 or SAP1_RS28965 or SAP1_RS27175 or SAP1_RS09530

51. diacetylchitobiose hydrolase
   H2O + N,N'-diacetylchitobiose → 2 N-Acetyl-D-glucosamine  (cytoplasm)
   Genes: SAP1_RS15730 or SAP1_RS27435 or SAP1_RS27255 or SAP1_RS26550

52. 2-dehydro-3-deoxygluconokinase, EC 2.7.1.178, 2.7.1.45
   2-Dehydro-3-deoxy-D-gluconate + ATP → H+ + ADP + 2-Dehydro-3-deoxy-D-gluconate 6-phosphate  (cytoplasm)
   Genes: SAP1_RS17040 or SAP1_RS17040

53. Deoxyribokinase, EC 2.7.1.15
   ATP + Deoxyribose → ADP + 2-Deoxy-D-ribose 5-phosphate + H+  (cytoplasm)
   Genes: SAP1_RS27510

54. deoxyribose-phosphate aldolase, EC 4.1.2.4
   2-Deoxy-D-ribose 5-phosphate → Acetaldehyde + Glyceraldehyde 3-phosphate  (cytoplasm)
   Genes: SAP1_RS17375

55. aldehyde dehydrogenase (acetaldehyde, NAD), EC 1.2.1.3, 1.2.1.5
   Nicotinamide adenine dinucleotide + H2O + Acetaldehyde → 2 H+ + Nicotinamide adenine dinucleotide - reduced + Acetate  (cytoplasm)
   Genes: SAP1_RS17825 or SAP1_RS33980 or SAP1_RS06455 or SAP1_RS13545 or SAP1_RS13635 or SAP1_RS27635 or SAP1_RS35785 or SAP1_RS30250 or SAP1_RS04430 or SAP1_RS24095 or SAP1_RS17380 or SAP1_RS08625 or SAP1_RS19705 or SAP1_RS36740 or SAP1_RS13490 or SAP1_RS34645 or SAP1_RS36865 or SAP1_RS25945 or SAP1_RS36965 or SAP1_RS17825 or SAP1_RS33980 or SAP1_RS13545 or SAP1_RS13635 or SAP1_RS27635 or SAP1_RS35785 or SAP1_RS30250 or SAP1_RS04430 or SAP1_RS24095 or SAP1_RS17380 or SAP1_RS08625 or SAP1_RS19705 or SAP1_RS36740 or SAP1_RS13490 or SAP1_RS34645 or SAP1_RS36865 or SAP1_RS25945 or SAP1_RS36965 or SAP1_RS17825 or SAP1_RS33980 or SAP1_RS13545 or SAP1_RS13635 or SAP1_RS27635 or SAP1_RS35785 or SAP1_RS30250 or SAP1_RS04430 or SAP1_RS24095 or SAP1_RS17380 or SAP1_RS08625 or SAP1_RS19705 or SAP1_RS36740 or SAP1_RS13490 or SAP1_RS34645 or SAP1_RS36865 or SAP1_RS25945 or SAP1_RS36965

56. phosphopentomutase 2 (deoxyribose), EC 5.4.2.7
   2-Deoxy-D-ribose 1-phosphate ⇌ 2-Deoxy-D-ribose 5-phosphate  (cytoplasm)
   Genes: SAP1_RS04495

57. D(-)-tartrate dehydratase, EC 4.2.1.81
   D-tartrate → H2O + Oxaloacetate  (cytoplasm)
   Genes: SAP1_RS16725

58. epimelibiose galactohydrolase, EC 3.2.1.22
   H2O + Epimelibiose → D-Mannose + D-Galactose  (cytoplasm)
   Genes: SCO0274 or SAP1_RS09290

59. galactokinase, EC 2.7.1.6
   ATP + D-Galactose ⇌ alpha-D-Galactose 1-phosphate + ADP + H+  (cytoplasm)
   Genes: SAP1_RS18530

60. fructose-1-phosphate kinase, EC 2.7.1.56
   D-Fructose 1-phosphate + ATP → ADP + H+ + D-Fructose 1,6-bisphosphate  (cytoplasm)
   Genes: SAP1_RS20420 or SAP1_RS19110

61. galactonate dehydratase, EC 4.2.1.140, 4.2.1.6
   D-Galactonate → H2O + 2-Dehydro-3-deoxy-D-galactonate  (cytoplasm)
   Genes: SAP1_RS29845

62. 1-alpha-D-Galactosyl-myo-inositol galactohydrolase, EC 3.2.1.22
   H2O + 1-alpha-D-Galactosyl-myo-inositol → myo-Inositol + D-Galactose  (cytoplasm)
   Genes: SCO0274 or SAP1_RS09290

63. a-galactosidase (melibiose), EC 3.2.1.22
   H2O + Melibiose → D-Galactose + D-Glucose  (cytoplasm)
   Genes: SCO0274 or SAP1_RS09290

64. galactosylglycerol galactohydrolase, EC 3.2.1.22
   Galactosylglycerol + H2O → D-Galactose + Glycerol  (cytoplasm)
   Genes: SCO0274 or SAP1_RS09290

65. glucarate dehydratase, EC 4.2.1.40
   D-Glucarate → 5-Dehydro-4-deoxy-D-glucarate + H2O  (cytoplasm)
   Genes: SAP1_RS28880

66. 5-dehydro-4-deoxyglucarate dehydratase
   H+ + 5-Dehydro-4-deoxy-D-glucarate → 2,5-Dioxopentanoate + H2O + CO2  (cytoplasm)
   Genes: SAP1_RS32800 or SAP1_RS28875

67. D-Glyceraldehyde dehydrogenase, EC 1.2.1.3
   D-Glyceraldehyde + H2O + Nicotinamide adenine dinucleotide ⇌ 2 H+ + (R)-Glycerate + Nicotinamide adenine dinucleotide - reduced  (cytoplasm)
   Genes: SAP1_RS17825 or SAP1_RS33980 or SAP1_RS06455 or SAP1_RS13545 or SAP1_RS13635 or SAP1_RS27635 or SAP1_RS35785 or SAP1_RS30250 or SAP1_RS04430 or SAP1_RS24095 or SAP1_RS17380 or SAP1_RS08625 or SAP1_RS19705 or SAP1_RS36740 or SAP1_RS13490 or SAP1_RS34645 or SAP1_RS36865 or SAP1_RS25945 or SAP1_RS36965 or SAP1_RS17825 or SAP1_RS33980 or SAP1_RS13545 or SAP1_RS13635 or SAP1_RS27635 or SAP1_RS35785 or SAP1_RS30250 or SAP1_RS04430 or SAP1_RS24095 or SAP1_RS17380 or SAP1_RS08625 or SAP1_RS19705 or SAP1_RS36740 or SAP1_RS13490 or SAP1_RS34645 or SAP1_RS36865 or SAP1_RS25945 or SAP1_RS36965 or SAP1_RS17825 or SAP1_RS33980 or SAP1_RS13545 or SAP1_RS13635 or SAP1_RS27635 or SAP1_RS35785 or SAP1_RS30250 or SAP1_RS04430 or SAP1_RS24095 or SAP1_RS17380 or SAP1_RS08625 or SAP1_RS19705 or SAP1_RS36740 or SAP1_RS13490 or SAP1_RS34645 or SAP1_RS36865 or SAP1_RS25945 or SAP1_RS36965

68. tartronate semialdehyde reductase, EC 1.1.1, 1.1.1.60
   H+ + 2-Hydroxy-3-oxopropanoate + Nicotinamide adenine dinucleotide - reduced ⇌ (R)-Glycerate + Nicotinamide adenine dinucleotide  (cytoplasm)
   Genes: SAP1_RS10690

69. Glycolate oxidase, EC 1.1.3.15
   O2 + Glycolate → Glyoxylate + Hydrogen peroxide  (cytoplasm)
   Genes: SAP1_RS26650 or SAP1_RS07155 or SAP1_RS20090 or SAP1_RS07420

70. Glycolate oxidase
   Menaquinone 9 + Glycolate → Glyoxylate + Menaquinol 9  (cytoplasm)
   Genes: SAP1_RS26650 or SAP1_RS07155 or SAP1_RS20090 or SAP1_RS07420

71. hydroxypyruvate isomerase, EC 5.3.1.22
   Hydroxypyruvate ⇌ 2-Hydroxy-3-oxopropanoate  (cytoplasm)
   Genes: SAP1_RS10685

72. L-idonate 5-dehydrogenase, EC 1.1.1.264, 1.1.1.366
   5-Dehydro-D-gluconate + Nicotinamide adenine dinucleotide - reduced + H+ ⇌ L-Idonate + Nicotinamide adenine dinucleotide  (cytoplasm)
   Genes: SAP1_RS34135

73. L-idonate 5-dehydrogenase (NADP), EC 1.1.1.264
   5-Dehydro-D-gluconate + Nicotinamide adenine dinucleotide phosphate - reduced + H+ → Nicotinamide adenine dinucleotide phosphate + L-Idonate  (cytoplasm)
   Genes: SAP1_RS34135

74. b-galactosidase, EC 3.2.1.108, 3.2.1.23
   Lactose + H2O → D-Galactose + D-Glucose  (cytoplasm)
   Genes: SAP1_RS38510 or SAP1_RS07120 or SAP1_RS05655 or SAP1_RS07750 or SAP1_RS13460 or SAP1_RS38510 or SAP1_RS11050 or SAP1_RS09320

75. lactaldehyde dehydrogenase, EC 1.2.1.22
   Nicotinamide adenine dinucleotide + H2O + L-Lactaldehyde → 2 H+ + Nicotinamide adenine dinucleotide - reduced + L-Lactate  (cytoplasm)
   Genes: SAP1_RS17825 or SAP1_RS33980 or SAP1_RS06455 or SAP1_RS13545 or SAP1_RS13635 or SAP1_RS27635 or SAP1_RS35785 or SAP1_RS30250 or SAP1_RS04430 or SAP1_RS24095 or SAP1_RS17380 or SAP1_RS08625 or SAP1_RS19705 or SAP1_RS36740 or SAP1_RS13490 or SAP1_RS34645 or SAP1_RS36865 or SAP1_RS25945 or SAP1_RS36965

76. Lyxose isomerase, EC 5.3.1.-
   L-Lyxose → L-Xylulose  (cytoplasm)
   Genes: SAP1_RS38170

77. melibiitol galactohydrolase, EC 3.2.1.22
   H2O + Melibiitol → D-Sorbitol + D-Galactose  (cytoplasm)
   Genes: SCO0274 or SAP1_RS09290

78. D-sorbitol oxidase
   D-Sorbitol + O2 → D-Fructose + Hydrogen peroxide  (cytoplasm)
   Genes: SAP1_RS11025

79. Maltodextrin glucosidase (maltoheptaose)
   H2O + Maltoheptaose → Maltohexaose + D-Glucose  (extracellular)
   Genes: SCO7019 or SAP1_RS30895

80. 3-oxo-5,6-dehydrosuberyl-CoA thiolase, EC 2.3.1.223
   Coenzyme A + 3-oxo-5,6-dehydrosuberyl-CoA → 2,3-dehydroadipyl-CoA + Acetyl-CoA  (cytoplasm)
   Genes: (SAP1_RS16230 and SAP1_RS08925 and SAP1_RS09030 and SAP1_RS30200 and SAP1_RS18210 and SAP1_RS11745 and SAP1_RS36190 and SAP1_RS08535 and SAP1_RS14895 and SAP1_RS07410 and SAP1_RS31995) or SAP1_RS08925 or SAP1_RS09030 or SAP1_RS30200 or SAP1_RS18210 or SAP1_RS11745 or SAP1_RS36190 or SAP1_RS08535 or SAP1_RS14895 or SAP1_RS07410 or SAP1_RS31995 or SAP1_RS08925 or SAP1_RS30200 or SAP1_RS18210 or SAP1_RS11745 or SAP1_RS36190 or SAP1_RS08535 or SAP1_RS14895 or SAP1_RS07410 or SAP1_RS31995

81. 2,3-dehydroadipyl-CoA hydratase, EC 4.2.1.17
   H2O + 2,3-dehydroadipyl-CoA ⇌ (3S)-3-Hydroxyadipyl-CoA  (cytoplasm)
   Genes: SAP1_RS08920 or SAP1_RS22615 or SAP1_RS34750 or SAP1_RS11750 or SAP1_RS10095 or SAP1_RS14965

82. 3-hydroxyadipyl-CoA dehydrogenase (NAD+), EC 1.1.1.157, 1.1.1.35
   (3S)-3-Hydroxyadipyl-CoA + Nicotinamide adenine dinucleotide ⇌ Nicotinamide adenine dinucleotide - reduced + H+ + 3-Oxoadipyl-CoA  (cytoplasm)
   Genes: SAP1_RS08920 or SAP1_RS22615 or SAP1_RS34750 or SAP1_RS10790 or SAP1_RS15060 or SAP1_RS10095 or SAP1_RS14965 or SAP1_RS08920 or SAP1_RS22615 or SAP1_RS34750 or SAP1_RS10790 or SAP1_RS15060 or SAP1_RS10095 or SAP1_RS14965

83. 3-oxoadipyl-CoA thiolase, EC 2.3.1.16, 2.3.1.174
   3-Oxoadipyl-CoA + Coenzyme A → Acetyl-CoA + Succinyl-CoA  (cytoplasm)
   Genes: SAP1_RS08925 or SAP1_RS09030 or SAP1_RS30200 or SAP1_RS18210 or SAP1_RS11745 or SAP1_RS36190 or SAP1_RS08535 or SAP1_RS14895 or SAP1_RS07410 or SAP1_RS31995 or SAP1_RS08925 or SAP1_RS30200 or SAP1_RS18210 or SAP1_RS11745 or SAP1_RS36190 or SAP1_RS08535 or SAP1_RS14895 or SAP1_RS07410 or SAP1_RS31995

84. Phosphofructokinase, EC 2.7.1.11, 2.7.1.144, 2.7.1.56
   ATP + D-Tagatose 6-phosphate → D-Tagatose 1,6-biphosphate + H+ + ADP  (cytoplasm)
   Genes: SAP1_RS14730 or SAP1_RS36685 or SAP1_RS31405 or SAP1_RS14730 or SAP1_RS36685 or SAP1_RS31405

85. phosphomannomutase, EC 5.4.2.8
   D-Mannose 1-phosphate ⇌ D-Mannose 6-phosphate  (cytoplasm)
   Genes: SAP1_RS26105 or SAP1_RS26050 or SAP1_RS35945 or SAP1_RS05585

86. phosphopentomutase, EC 5.4.2, 5.4.2.2, 5.4.2.7
   alpha-D-Ribose 1-phosphate ⇌ alpha-D-Ribose 5-phosphate  (cytoplasm)
   Genes: SAP1_RS04495

87. raffinose galactohydrolase, EC 3.2.1, 3.2.1.22
   H2O + Raffinose → D-Galactose + Sucrose  (cytoplasm)
   Genes: SCO0274 or SAP1_RS09290

88. sucrose hydrolyzing enzyme, EC 2.4.1.10, 2.4.1.4, 2.4.1.9
   H2O + Sucrose → D-Fructose + D-Glucose  (cytoplasm)
   Genes: SAP1_RS13445 or SAP1_RS35890 or SAP1_RS38075 or SAP1_RS14635 or SAP1_RS07035 or SAP1_RS30890 or SAP1_RS32535 or SAP1_RS09140

89. ribokinase, EC 2.7.1.15
   ATP + D-Ribose → H+ + ADP + alpha-D-Ribose 5-phosphate  (cytoplasm)
   Genes: SAP1_RS27510

90. rhamnulokinase, EC 2.7.1.5
   ATP + L-Rhamnulose → ADP + L-Rhamnulose 1-phosphate + H+  (cytoplasm)
   Genes: SAP1_RS38160

91. Taurine dioxygenase, EC 1.14.11.17
   Taurine + 2-Oxoglutarate + O2 → H+ + Aminoacetaldehyde + CO2 + Succinate + Sulfite  (cytoplasm)
   Genes: SAP1_RS06080 or SAP1_RS28015

92. xylose isomerase, EC 5.3.1.5
   D-Xylose ⇌ D-Xylulose  (cytoplasm)
   Genes: SAP1_RS36990

93. xylulokinase, EC 2.7.1.17
   ATP + D-Xylulose → ADP + H+ + D-Xylulose 5-phosphate  (cytoplasm)
   Genes: SAP1_RS36985

94. xylitol oxidase
   Xylitol + O2 → D-Xylulose + Hydrogen peroxide  (cytoplasm)
   Genes: SAP1_RS11025

95. acetyl-CoA synthase (propionate), EC 6.2.1.17
   Propionate (n-C3:0) + Coenzyme A + ATP → Propanoyl-CoA + AMP + Diphosphate  (cytoplasm)
   Genes: SAP1_RS20040 or SAP1_RS23835 or SAP1_RS03320 or SAP1_RS11965 or SAP1_RS35895 or SAP1_RS12105

96. Phosphate acetyltransferase, EC 2.3.1.222, 2.3.1.8
   Phosphate + Propanoyl-CoA → Propanoyl phosphate + Coenzyme A  (cytoplasm)
   Genes: SAP1_RS14735

97. Propionate kinase, EC 2.7.2.15
   ADP + Propanoyl phosphate ⇌ ATP + Propionate (n-C3:0)  (cytoplasm)
   Genes: SAP1_RS14740

Genes: SAP1_RS08925, SAP1_RS09030, SAP1_RS30200, SAP1_RS18210, SAP1_RS11745, SAP1_RS36190, SAP1_RS08535, SAP1_RS14895, SAP1_RS07410, SAP1_RS31995, SAP1_RS18925, SAP1_RS36100, SAP1_RS37505, SAP1_RS10165, SAP1_RS13080, SAP1_RS33310, SAP1_RS34140, SAP1_RS18390, SAP1_RS37615, SAP1_RS09290, SAP1_RS27835, SAP1_RS30900, SAP1_RS20330, SAP1_RS20040, SAP1_RS23835, SAP1_RS03320, SAP1_RS11965, SAP1_RS35895, SAP1_RS12105, SAP1_RS20415, SAP1_RS17220, SAP1_RS35810, SAP1_RS06225, SAP1_RS27600, SAP1_RS30345, SAP1_RS07460, SAP1_RS07285, SAP1_RS15540, SAP1_RS19205, SAP1_RS06865, SAP1_RS37240, SAP1_RS05330, SAP1_RS33240, SAP1_RS17825, SAP1_RS33980, SAP1_RS06455, SAP1_RS13545, SAP1_RS13635, SAP1_RS27635, SAP1_RS35785, SAP1_RS30250, SAP1_RS04430, SAP1_RS24095, SAP1_RS17380, SAP1_RS08625, SAP1_RS19705, SAP1_RS36740, SAP1_RS13490, SAP1_RS34645, SAP1_RS36865, SAP1_RS25945, SAP1_RS36965, SAP1_RS18125, SAP1_RS27890, SAP1_RS14160, SAP1_RS25780, SAP1_RS28965, SAP1_RS27175, SAP1_RS09530, SCO6597, SAP1_RS15730, SAP1_RS27435, SAP1_RS27255, SAP1_RS26550, SAP1_RS17040, SAP1_RS08920, SAP1_RS22615, SAP1_RS34750, SAP1_RS11750, SAP1_RS10095, SAP1_RS14965, SAP1_RS06925, SAP1_RS32800, SAP1_RS28875, SAP1_RS27510, SAP1_RS17375, SAP1_RS16725, SCO0274, SAP1_RS09705, SAP1_RS12220, SAP1_RS32135, SAP1_RS09635, SAP1_RS31915, SAP1_RS20420, SAP1_RS19110, SAP1_RS13990, SAP1_RS15725, SAP1_RS29845, SAP1_RS18530, SAP1_RS28880, SAP1_RS08815, SAP1_RS26650, SAP1_RS07155, SAP1_RS20090, SAP1_RS07420, SAP1_RS35860, SAP1_RS37095, SAP1_RS34330, SAP1_RS34150, SAP1_RS10180, SAP1_RS10790, SAP1_RS15060, SAP1_RS32435, SAP1_RS29515, SAP1_RS10685, SAP1_RS34135, SAP1_RS38510, SAP1_RS07120, SAP1_RS05655, SAP1_RS07750, SAP1_RS13460, SAP1_RS11050, SAP1_RS09320, SAP1_RS38170, SAP1_RS13445, SAP1_RS35890, SAP1_RS38075, SAP1_RS14635, SAP1_RS07035, SAP1_RS30890, SAP1_RS32535, SAP1_RS09140, SAP1_RS26115, SCO7019, SAP1_RS30895, SAP1_RS14620, SAP1_RS09630, SAP1_RS05295, SAP1_RS10960, SAP1_RS10705, SAP1_RS14280, SAP1_RS16230, SAP1_RS22590, SAP1_RS22585, SAP1_RS22580, SAP1_RS22575, SAP1_RS22570, SAP1_RS06790, SAP1_RS14730, SAP1_RS36685, SAP1_RS31405, SAP1_RS04495, SAP1_RS26105, SAP1_RS26050, SAP1_RS35945, SAP1_RS05585, SAP1_RS14740, SAP1_RS14735, SAP1_RS38160, SAP1_RS11025, SAP1_RS06080, SAP1_RS28015, SCO5848, SAP1_RS07720, SAP1_RS20395, SAP1_RS20390, SAP1_RS10690, SAP1_RS18535, SAP1_RS08830, SAP1_RS11775, SAP1_RS26305, SAP1_RS24520, SAP1_RS18540, SAP1_RS36990, SAP1_RS36985

Subsystem: Alternate Carbon Metabolism